# Mismatch repair - Bifidobacterium adolescentis 22L
KEGG pathway badl03430
Organism: Bifidobacterium adolescentis 22L (Prokaryotes > Bacteria > Actinomycetota > Bifidobacterium)
The steps and any description are KEGG's general ones. This genome's genes are matched to them by orthology.
Class: Genetic Information Processing > Replication and repair

[Genes]
- BADO_0738: ATP-dependent DNA helicase PcrA [K03657; EC 5.6.2.4]
- BADO_1314: DNA helicase II [K03657; EC 5.6.2.4]
- BADO_1419: ATP-dependent DNA helicase [K03657; EC 5.6.2.4]
- BADO_1656: exodeoxyribonuclease VII, large subunit [K03601; EC 3.1.11.6]
- BADO_1657: Exonuclease VII, small subunit [K03602; EC 3.1.11.6]
- BADO_0473: single-strand binding protein [K03111]
- BADO_1267: single-stranded DNA-binding protein [K03111]
- BADO_1536: single-stranded DNA-binding protein [K03111]
- BADO_1188: DNA polymerase III subunit alpha [K02337; EC 2.7.7.7]
- BADO_0002: DNA polymerase III, beta subunit [K02338; EC 2.7.7.7]
- BADO_0147: DNA polymerase III subunits gamma and tau [K02343; EC 2.7.7.7]
- BADO_0916: DNA-directed DNA polymerase III delta subunit [K02340; EC 2.7.7.7]
- BADO_0171: DNA polymerase III subunit delta [K02341; EC 2.7.7.7]
- BADO_0631: DNA polymerase III, epsilon chain [K02342; EC 2.7.7.7]
- BADO_1038: putative DNA polymerase III epsilon subunit [K02342; EC 2.7.7.7]
- BADO_1008: NAD-dependent DNA ligase [K01972; EC 6.5.1.2]
